# Biosynthesis of various plant secondary metabolites - Burkholderia ambifaria MC40-6
KEGG pathway bac00999
Organism: Burkholderia ambifaria MC40-6 (Prokaryotes > Bacteria > Betaproteobacteria > Burkholderia)
The steps and any description are KEGG's general ones. This genome's genes are matched to them by orthology.
Class: Metabolism > Biosynthesis of other secondary metabolites

Reactions
L-Methionine => S-Adenosyl-L-methionine. Orthophosphate + Diphosphate + S-Adenosyl-L-methionine <=> ATP + L-Methionine + H2O (R00177, EC 2.5.1.6). Catalysed by S-adenosylmethionine synthetase: BamMC406_2992.
cis-beta-D-Glucosyl-2-hydroxycinnamate => cis-2-Hydroxycinnamate. cis-beta-D-Glucosyl-2-hydroxycinnamate + H2O <=> cis-2-Hydroxycinnamate + D-Glucose (R04998, EC 3.2.1.21). Catalysed by beta-glucosidase: BamMC406_2324, BamMC406_4092; beta-glucosidase: BamMC406_2850.
3-Dehydroshikimate => 3,5-Dehydroshikimate. 3-Dehydroshikimate + NADP+ <=> 3,5-Dehydroshikimate + NADPH + H+ (R12885, EC 1.1.1.25). Catalysed by shikimate dehydrogenase: BamMC406_0538, BamMC406_6247.

Compounds on the reference map, across all species
S-Adenosyl-L-methionine; Acetyl-CoA; Oxaloacetate; L-Aspartate; L-Methionine; Phosphoenolpyruvate; L-Tryptophan; L-Phenylalanine; L-Tyrosine; Malonyl-CoA; Anthranilate; Agmatine; p-Coumaroyl-CoA; Chorismate; Prephenate; Caffeoyl-CoA; Geranylgeranyl diphosphate; Feruloyl-CoA; trans-Cinnamate; trans,trans-Farnesyl diphosphate; Indole; Shikimate; Coniferyl alcohol; Squalene; Bergaptol; Xanthotoxol; (S)-2,3-Epoxysqualene; 1-O-Galloyl-beta-D-glucose; 3-(2-Hydroxyphenyl)propanoate; Gallate; Scopolin; Bergapten; Scopoletin; trans-2-Hydroxycinnamate; Xanthotoxin; Isopimpinellin; Dihydrocoumarin; 3-Dehydroshikimate; 5-Hydroxyxanthotoxin; Indoleglycerol phosphate; p-Coumaroylagmatine; Pentagalloylglucose; DIMBOA-glucoside; trans-beta-D-Glucosyl-2-hydroxycinnamate; Nicotianamine; (+)-Pinoresinol; cis-2-Hydroxycinnamate; cis-beta-D-Glucosyl-2-hydroxycinnamate; Coumarin; Zeaxanthin; Dronabinol; Cannabidiol; Gramine; Hordatine A; Hordatine B; Crocetin; Crocin; beta-Amyrin; Echinocystic acid; Ginsenoside Rg1; Quillaic acid; Angelicin; Esculetin; Fraxetin; Marmesin; Psoralen; Scoparone; Umbelliferone; Deoxypodophyllotoxin; Dihydroanhydropodorhizol; Lariciresinol; Matairesinol; Cannabidiolic acid; Podophyllotoxin; 3-Hydroxyindolin-2-one; Indolin-2-one; 2'-Deoxymugineic acid; 3''-Deamino-3''-oxonicotianamine; Mugineic acid; 3-Epihydroxymugineic acid; 3-Epihydroxy-2'-deoxymugineic acid; HBOA; DIBOA; DIBOA-glucoside; Picrocrocin; Safranal; Oleanolic acid; trans-Crocetin (beta-D-glucosyl) (beta-D-gentibiosyl) ester; TRIBOA-glucoside; Isoscopoletin; Osthenol; Demethylsuberosin; Secoisolariciresinol; Feruloylagmatine; (+)-Columbianetin; Crocetin dialdehyde; (3S)-3-Hydroxycyclocitral; Dammarenediol-II; beta-D-Glucosyl crocetin; Bis(beta-D-glucosyl) crocetin; beta-D-Gentiobiosyl crocetin; Cannabigerolate; 3,5,7-Trioxododecanoyl-CoA; 2,4-Dihydroxy-6-pentylbenzoate; (-)-Lariciresinol; (-)-Pinoresinol; (+)-Secoisolariciresinol; Ginsenoside Rb1; Protopanaxadiol; Protopanaxatriol; Ginsenoside Rd; Ginsenoside Rg3; Ginsenoside F2; Ginsenoside F1; beta-Citraurin; Bursehernin; (-)-5'-Demethylyatein; Pluviatolide; 6-Hydroxyferuloyl-CoA; 3-(Aminomethyl)indole; (1H-Indol-3-yl)-N-methylmethanamine; Delta9-Tetrahydrocannabinolate; Sideretin; 2,4-Dihydroxycinnamoyl-CoA; Ginsenoside C-K; (20S)-Ginsenoside Rh2; Ginsenoside Rh1; Bergamottin; Epoxybergamottin; 6',7'-Dihydroxybergamottin; 3,5-Dehydroshikimate; 5,8-Dihydroxypsoralen; 8-Hydroxybergapten; 6,7,8-Trihydroxycoumarin; Quillaic acid 3-O-beta-D-glucuronide; Quillaic acid 3-O-beta-D-galactosyl-1,2-beta-D-glucuronide; Quillaic acid 3-O-beta-D-xylosyl-1,3-(beta-D-galactosyl-1,2)-beta-D-glucuronide; Quillaic acid 3-O-alpha-L-rhamnosyl-1,3-(beta-D-galactosyl-1,2)-beta-D-glucuronide; Quillaic acid 3-O-beta-D-xylosyl-1,3-(beta-D-galactosyl-1,2)-beta-D-glucuronide-28-O-beta-D-fucoside; Quillaic acid 3-O-alpha-L-rhamnosyl-1,3-(beta-D-galactosyl-1,2)-beta-D-glucuronide-28-O-beta-D-fucoside; Quillaic acid 3-O-beta-D-xylosyl-1,3-(beta-D-galactosyl-1,2)-beta-D-glucuronide-28-O-alpha-L-rhamnosyl-1,2-beta-D-fucoside; Quillaic acid 3-O-alpha-L-rhamnosyl-1,3-(beta-D-galactosyl-1,2)-beta-D-glucuronide-28-O-alpha-L-rhamnosyl-1,2-beta-D-fucoside; Quillaic acid 3-O-beta-D-xylosyl-1,3-(beta-D-galactosyl-1,2)-beta-D-glucuronide-28-O-beta-D-xylosyl-1,4-alpha-L-rhamnosyl-1,2-beta-D-fucoside; Quillaic acid 3-O-alpha-L-rhamnosyl-1,3-(beta-D-galactosyl-1,2)-beta-D-glucuronide-28-O-beta-D-xylosyl-1,4-alpha-L-rhamnosyl-1,2-beta-D-fucoside; Quillaic acid 3-O-beta-D-xylosyl-1,3-(beta-D-galactosyl-1,2)-beta-D-glucuronide-28-O-beta-D-xylosyl-1,3-beta-D-xylosyl-1,4-alpha-L-rhamnosyl-1,2-beta-D-fucoside; Quillaic acid 3-O-alpha-L-rhamnosyl-1,3-(beta-D-galactosyl-1,2)-beta-D-glucuronide-28-O-beta-D-xylosyl-1,3-beta-D-xylosyl-1,4-alpha-L-rhamnosyl-1,2-beta-D-fucoside; Quillaic acid 3-O-beta-D-xylosyl-1,3-(beta-D-galactosyl-1,2)-beta-D-glucuronide-28-O-beta-D-apiosyl-1,3-beta-D-xylosyl-1,4-alpha-L-rhamnosyl-1,2-beta-D-fucoside; Quillaic acid 3-O-alpha-L-rhamnosyl-1,3-(beta-D-galactosyl-1,2)-beta-D-glucuronide-28-O-beta-D-apiosyl-1,3-beta-D-xylosyl-1,4-alpha-L-rhamnosyl-1,2-beta-D-fucoside; Quillaic acid 3-O-beta-D-xylosyl-1,3-(beta-D-galactosyl-1,2)-beta-D-glucuronide 28-O-beta-D-apiosyl-1,3-beta-D-xylosyl-1,4-(beta-D-glucosyl-1,3)-alpha-L-rhamnosyl-1,2-(alpha-L-rhamnosyl-1,3)-4-O-acetyl-beta-D-fucoside

Related pathways
Glycolysis / Gluconeogenesis; Citrate cycle (TCA cycle); Cysteine and methionine metabolism; Phenylalanine, tyrosine and tryptophan biosynthesis; Terpenoid backbone biosynthesis
